One subsystem of 1950585.0 (lanl/friendlyNets), a genome-scale metabolic model of Bacteroidales bacterium UBA4676: 4 reactions and 5 genes.
The model file names no subsystems; reactions are grouped by the subsystem or pathway that their identifiers have in BiGG, VMH, KEGG or MetaCyc, so a group may be only a fragment of its pathway.

reaction | equation | compartment | EC | gene rule | PMID
ATP:D-fructose-6-phosphate 1-phosphotransferase | D-fructose-6-phosphate + ATP => D-fructose-1,6-bisphosphate + ADP + H+ | cytosol | 2.7.1.11 | MDA3823722.1 or MDA3821417.1 or MDA3822058.1 | -
D-fructose-1,6-bisphosphate D-glyceraldehyde-3-phosphate-lyase (glycerone-phosphate-forming) | D-fructose-1,6-bisphosphate <=> Glycerone-phosphate + Glyceraldehyde3-phosphate | cytosol | 4.1.2.13 | MDA3823259.1 | -
(2R)-O-phospho-3-sulfolactate sulfo-lyase | Phosphoenolpyruvate + Sulfite => (2R)-Phosphosulfolactate | cytosol | 4.4.1.19 | MDA3821721.1 | -
S-(hydroxymethyl)glutathione synthase | Formaldehyde + GSH <=> S-(Hydroxymethyl)glutathione | cytosol | 4.4.1.22 | - | -

Subsystem: Methane metabolism